# Cardiolipin Biosynthesis CL(14:1(9Z)/14:1(11Z)/16:0/20:1(11Z)) (SMP0009556, PW010414)

Organism: Saccharomyces cerevisiae
Category: Metabolite Pathway / Metabolic

## Description
The biosynthesis of cardiolipin (CL) begins in the endoplasmic reticulum. Glycerone phosphate interacts with an NADPH resulting in the release of NADP and glycerol 3-phosphate. Glycerol 3-phosphate reacts with glycerol-3-phosphate O-acyltransferase resulting in the release of 1-acyl-sn-glycerol 3-phosphate (lysophosphatidic acid or LysoPA). The resulting compound reacts with an acyl-CoA via lysophosphatidate acyltransferase, resulting in the release of a phosphatidic acid (PA or 1,2-diacyl-sn-glycerol 3-phosphate). Phosphatidic acid is transported to the mitochondrial outer membrane. Once in, it gets transported into the mitochondrial inner membrane. The phosphatidic acid reacts with cytidine triphosphate through a phosphatidate cytidyltransferase resulting in the release of a CDP-diacylglycerol (CDP-DG). The resulting compound reacts with a glycerol 3-phosphate through a CDP-diacylglycerol-glycerol-3-phosphate 3-phosphatidyltransferase resulting in the release of cytidine monophosphate and phosphatidylglycerophosphate (PGP). PGP reacts with phosphatidylglycerophosphatase GEP4 resulting in the release of phosphatidylglycerol (PG). PG reacts with a CDP-DG through a cardiolipin synthase resulting in the release of CL and cytidine monophosphate. Cardiolipin remodelling begins with the removal of an acyl chain to form 1-monolysocardiolipin (1-MLCL) via the lipase Cld1p. This is followed by the enzyme Taz1p transferring an acyl chain from a phospholipid (e.g. phosphatidylcholine) to reform cardiolipin.

## Reactions
1. Hydrogen Ion + Glycerone phosphate + NADPH => NADP + Glycerol 3-phosphate
2. (2E)-Hexadecenoyl-CoA + Glycerol 3-phosphate => Coenzyme A + 1-palmitoylglycerol 3-phosphate; catalyst: Glycerol-3-phosphate O-acyltransferase (GPT2, SCT1)
3. Palmityl-CoA + 1-palmitoylglycerol 3-phosphate => Coenzyme A + PA(14:1(9Z)/14:1(11Z)); catalyst: oleoyl-CoA: lysophosphatidate acyltransferase (LOA1, ALE1, TGL4, SLC1, TGL5)
4. Transport: PA(14:1(9Z)/14:1(11Z)) [Endoplasmic Reticulum] => PA(14:1(9Z)/14:1(11Z)) [Mitochondrial Outer Membrane]; transporter: ERMES COMPLEX (MMM1, MDM12, MDM10, MDM34)
5. Transport: PA(14:1(9Z)/14:1(11Z)) [Mitochondrial Outer Membrane] => PA(14:1(9Z)/14:1(11Z)) [Inner Membrane]; transporter: Ups1/Mdm35p heterodimer (UPS1, MDM35)
6. Cytidine triphosphate + Hydrogen Ion + PA(14:1(9Z)/14:1(11Z)) => CDP-DG(14:1(9Z)/14:1(11Z)) + Pyrophosphate; catalyst: Phosphatidate cytidylyltransferase (CDS1, TAM41); EC 2.7.7.41
7. CDP-DG(14:1(9Z)/14:1(11Z)) + Glycerol 3-phosphate => Cytidine monophosphate + PGP(16:0/16:0) + Hydrogen Ion; catalyst: CDP-diacylglycerol--glycerol-3-phosphate 3-phosphatidyltransferase (PGS1); EC 2.7.8.5
8. Water + PGP(16:0/16:0) => PG(16:0/16:0) + Phosphate; catalyst: Phosphatidylglycerophosphatase GEP4, mitochondrial (GEP4); EC 3.1.3.27
9. PG(16:0/16:0) + CDP-DG(16:0/20:1(11Z)) => Cytidine monophosphate + Hydrogen Ion + CL(14:1(9Z)/14:1(11Z)/16:0/20:1(11Z)); catalyst: Cardiolipin synthase (CMP-forming) (CRD1); EC 2.7.8.41
10. CL(14:1(9Z)/14:1(11Z)/16:0/20:1(11Z)) => CL(14:1(9Z)/14:1(11Z)/16:0/20:1(11Z)) (the change is not specified)
11. CL(14:1(9Z)/14:1(11Z)/16:0/20:1(11Z)) => 1-MLCL(0:0/16:0/16:0/16:0); catalyst: lipase Cldp1 (CENPK1137D_3078)
12. 1-MLCL(0:0/16:0/16:0/16:0) => 2-MLCL(16:0/16:0/16:0/0:0)
13. 2-MLCL(16:0/16:0/16:0/0:0) => 2-MLCL(16:0/16:0/16:0/0:0) (the change is not specified)
14. 2-MLCL(16:0/16:0/16:0/0:0) => CL(14:1(9Z)/14:1(11Z)/16:0/20:1(11Z)); catalyst: transacylase Taz1p (CENPK1137D_1833)

## Proteins
Glycerol-3-phosphate O-acyltransferase 2 (GPT2, P36148); Glycerol-3-phosphate O-acyltransferase 1 (SCT1, P32784); acyl-CoA:lyso-phospholipid acyltransferase (ALE1, Q08548); Probable 1-acyl-sn-glycerol-3-phosphate acyltransferase (SLC1, P33333); Lipase 4 (TGL4, P36165); Lysophosphatidic acid:oleoyl-CoA acyltransferase 1 (LOA1, Q06508); Lipase 5 (TGL5, Q12043); CDP-diacylglycerol--glycerol-3-phosphate 3-phosphatidyltransferase (PGS1, P25578); Phosphatidate cytidylyltransferase, mitochondrial (TAM41, P53230); Phosphatidylglycerophosphatase GEP4, mitochondrial (GEP4, P38812); Protein UPS1, mitochondrial (UPS1, Q05776); Mitochondrial distribution and morphology protein 34 (MDM34, P53083); Phosphatidate cytidylyltransferase (CDS1, P38221); Mitochondrial distribution and morphology protein 35 (MDM35, O60200); Maintenance of mitochondrial morphology protein 1 (MMM1, P41800); Mitochondrial distribution and morphology protein 10 (MDM10, P18409); Mitochondrial distribution and morphology protein 12 (MDM12, Q92328); Cardiolipin synthase (CMP-forming) (CRD1, Q07560); lipase Cldp1 (CENPK1137D_3078, N1P9W4); transacylase Taz1p (CENPK1137D_1833, N1NWI7)

## Metabolites
(2E)-Hexadecenoyl-CoA; 1-MLCL(0:0/16:0/16:0/16:0); 1-palmitoylglycerol 3-phosphate; 2-MLCL(16:0/16:0/16:0/0:0); CDP-DG(14:1(9Z)/14:1(11Z)); CDP-DG(16:0/20:1(11Z)); CL(14:1(9Z)/14:1(11Z)/16:0/20:1(11Z)); Coenzyme A; Cytidine monophosphate; Cytidine triphosphate; Glycerol 3-phosphate; Glycerone phosphate; Hydrogen Ion; NADP; NADPH; PA(14:1(9Z)/14:1(11Z)); PG(16:0/16:0); PGP(16:0/16:0); Palmityl-CoA; Phosphate; Pyrophosphate; Water

## References
PMID 8196651, PMID 7961476, PMID 15210723, PMID 7476212, PMID 8789261, PMID 9169874, PMID 11544256, PMID 8196765, PMID 24374639, PMID 7608137, PMID 1332308, PMID 8972579, PMID 8203164